One subsystem of Serratia_liquefaciens_S38_bc38 (TheMEMOLab/SalmonMicrobialGenomeAtlas_SMGA), a genome-scale metabolic model of Serratia liquefaciens: 17 reactions and 23 genes.

1. ATP phosphoribosyltransferase, EC 2.4.2.17
   ATP + 5-Phospho-alpha-D-ribose 1-diphosphate => Diphosphate + 1-(5-Phosphoribosyl)-ATP  (cytosol)
   Genes: Serratia_liquefaciens_S38_bc38__testmultiplegenomes.RAST.CDS.1380

2. phosphoribosyl-ATP pyrophosphatase, EC 3.6.1.31
   Water + 1-(5-Phosphoribosyl)-ATP => proton + Diphosphate + 1-(5-Phosphoribosyl)-AMP  (cytosol)
   Genes: Serratia_liquefaciens_S38_bc38__testmultiplegenomes.RAST.CDS.1387

3. phosphoribosyl-AMP cyclohydrolase, EC 3.5.4.19
   Water + 1-(5-Phosphoribosyl)-AMP => 1-(5-Phosphoribosyl)-5-[(5-phosphoribosylamino)methylideneamino]imidazole-4-carboxamide  (cytosol)
   Genes: Serratia_liquefaciens_S38_bc38__testmultiplegenomes.RAST.CDS.1387

4. 1-(5-phosphoribosyl)-5-[(5-phosphoribosylamino)methylideneamino)imidazole-4-carboxamide isomerase, EC 5.3.1.16
   1-(5-Phosphoribosyl)-5-[(5-phosphoribosylamino)methylideneamino]imidazole-4-carboxamide <=> 5-[(5-phospho-1-deoxyribulos-1-ylamino)methylideneamino]-1-(5-phosphoribosyl)imidazole-4-carboxamide  (cytosol)
   Genes: Serratia_liquefaciens_S38_bc38__testmultiplegenomes.RAST.CDS.1385

5. Imidazole-glycerol-3-phosphate synthase, EC 2.4.2.-, 4.1.3.-, 4.3.2.
   L-glutamine + 5-[(5-phospho-1-deoxyribulos-1-ylamino)methylideneamino]-1-(5-phosphoribosyl)imidazole-4-carboxamide => 5-Amino-1-(5-Phospho-D-ribosyl)imidazole-4-carboxamide + D-erythro-1-(Imidazol-4-yl)glycerol 3-phosphate + L-glutamate + proton  (cytosol)
   Genes: Serratia_liquefaciens_S38_bc38__testmultiplegenomes.RAST.CDS.1384 or Serratia_liquefaciens_S38_bc38__testmultiplegenomes.RAST.CDS.1386

6. imidazoleglycerol-phosphate dehydratase, EC 4.2.1.19
   D-erythro-1-(Imidazol-4-yl)glycerol 3-phosphate => Water + 3-(Imidazol-4-yl)-2-oxopropyl phosphate  (cytosol)
   Genes: Serratia_liquefaciens_S38_bc38__testmultiplegenomes.RAST.CDS.1383

7. Histidinol-phosphate aminotransferase (EC 2.6.1.9)
   2-Oxoglutarate + L-Histidinol phosphate <=> L-glutamate + 3-(Imidazol-4-yl)-2-oxopropyl phosphate  (cytosol)
   Genes: Serratia_liquefaciens_S38_bc38__testmultiplegenomes.RAST.CDS.1382

8. Nforglu[c] amidohydrolase, EC 3.5.1.68
   Water + N-Formyl-L-glutamate <=> Formate + L-glutamate  (cytosol)
   Genes: Serratia_liquefaciens_S38_bc38__testmultiplegenomes.RAST.CDS.830

9. histidinol-phosphatase, EC 3.1.3.15
   Water + L-Histidinol phosphate => L-Histidinol + hydrogenphosphate  (cytosol)
   Genes: Serratia_liquefaciens_S38_bc38__testmultiplegenomes.RAST.CDS.1383

10. L-histidinol:NAD+ oxidoreductase
   L-Histidinol + Nicotinamide adenine dinucleotide <=> proton + L-Histidinal + Nicotinamide adenine dinucleotide - reduced  (cytosol)
   Genes: Serratia_liquefaciens_S38_bc38__testmultiplegenomes.RAST.CDS.1381

11. L-histidinal:NAD+ oxidoreductase
   Water + L-Histidinal + Nicotinamide adenine dinucleotide => 2 proton + L-histidine + Nicotinamide adenine dinucleotide - reduced  (cytosol)
   Genes: Serratia_liquefaciens_S38_bc38__testmultiplegenomes.RAST.CDS.1381

12. Histidase
   L-histidine => Ammonium + Urocanate  (cytosol)
   Genes: Serratia_liquefaciens_S38_bc38__testmultiplegenomes.RAST.CDS.2266 or Serratia_liquefaciens_S38_bc38__testmultiplegenomes.RAST.CDS.2261

13. Urocanase, EC 4.2.1.49
   Water + Urocanate => 4-Imidazolone-5-propanoate  (cytosol)
   Genes: Serratia_liquefaciens_S38_bc38__testmultiplegenomes.RAST.CDS.2260 or Serratia_liquefaciens_S38_bc38__testmultiplegenomes.RAST.CDS.816

14. Imidazolonepropionase, EC 3.5.2, 3.5.2.7
   4-Imidazolone-5-propanoate + Water => N-Formimidoyl-L-glutamate + proton  (cytosol)
   Genes: Serratia_liquefaciens_S38_bc38__testmultiplegenomes.RAST.CDS.829

15. N-Formimino-L-glutamate iminohydrolase
   N-Formimidoyl-L-glutamate + Water + proton <=> N-Formyl-L-glutamate + Ammonium  (cytosol)
   Genes: Serratia_liquefaciens_S38_bc38__testmultiplegenomes.RAST.CDS.827

16. Imidazole Acetaldeyde Dehydrogenase, EC 1.2.1.3
   Water + imidazole-4-acetaldehyde + Nicotinamide adenine dinucleotide => 2 proton + imidazol-4-ylacetate + Nicotinamide adenine dinucleotide - reduced  (cytosol)
   Genes: Serratia_liquefaciens_S38_bc38__testmultiplegenomes.RAST.CDS.493 or Serratia_liquefaciens_S38_bc38__testmultiplegenomes.RAST.CDS.467 or Serratia_liquefaciens_S38_bc38__testmultiplegenomes.RAST.CDS.492 or Serratia_liquefaciens_S38_bc38__testmultiplegenomes.RAST.CDS.458 or Serratia_liquefaciens_S38_bc38__testmultiplegenomes.RAST.CDS.3887 or Serratia_liquefaciens_S38_bc38__testmultiplegenomes.RAST.CDS.382

17. iad[c] amidohydrolase
   Water + Indole-3-acetamide => indole-3-acetate + Ammonium  (cytosol)
   Genes: Serratia_liquefaciens_S38_bc38__testmultiplegenomes.RAST.CDS.929 or Serratia_liquefaciens_S38_bc38__testmultiplegenomes.RAST.CDS.2147

Genes: Serratia_liquefaciens_S38_bc38__testmultiplegenomes.RAST.CDS.1380, Serratia_liquefaciens_S38_bc38__testmultiplegenomes.RAST.CDS.2266, Serratia_liquefaciens_S38_bc38__testmultiplegenomes.RAST.CDS.2261, Serratia_liquefaciens_S38_bc38__testmultiplegenomes.RAST.CDS.1381, Serratia_liquefaciens_S38_bc38__testmultiplegenomes.RAST.CDS.1383, Serratia_liquefaciens_S38_bc38__testmultiplegenomes.RAST.CDS.1382, Serratia_liquefaciens_S38_bc38__testmultiplegenomes.RAST.CDS.1384, Serratia_liquefaciens_S38_bc38__testmultiplegenomes.RAST.CDS.1386, Serratia_liquefaciens_S38_bc38__testmultiplegenomes.RAST.CDS.493, Serratia_liquefaciens_S38_bc38__testmultiplegenomes.RAST.CDS.467, Serratia_liquefaciens_S38_bc38__testmultiplegenomes.RAST.CDS.492, Serratia_liquefaciens_S38_bc38__testmultiplegenomes.RAST.CDS.458, Serratia_liquefaciens_S38_bc38__testmultiplegenomes.RAST.CDS.3887, Serratia_liquefaciens_S38_bc38__testmultiplegenomes.RAST.CDS.382, Serratia_liquefaciens_S38_bc38__testmultiplegenomes.RAST.CDS.929, Serratia_liquefaciens_S38_bc38__testmultiplegenomes.RAST.CDS.2147, Serratia_liquefaciens_S38_bc38__testmultiplegenomes.RAST.CDS.829, Serratia_liquefaciens_S38_bc38__testmultiplegenomes.RAST.CDS.827, Serratia_liquefaciens_S38_bc38__testmultiplegenomes.RAST.CDS.830, Serratia_liquefaciens_S38_bc38__testmultiplegenomes.RAST.CDS.1387, Serratia_liquefaciens_S38_bc38__testmultiplegenomes.RAST.CDS.1385, Serratia_liquefaciens_S38_bc38__testmultiplegenomes.RAST.CDS.2260, Serratia_liquefaciens_S38_bc38__testmultiplegenomes.RAST.CDS.816

Subsystem: Histidine metabolism